EMBL GEMs Treponema medium ATCC 700293: Fructose and mannose metabolism
Organism: Treponema medium ATCC 700293
3 reactions and 2 genes.
The model file names no subsystems; reactions are grouped by the subsystem or pathway that their identifiers have in BiGG, VMH, KEGG or MetaCyc, so a group may be only a fragment of its pathway.

- D-Fructose 1-phosphate ⇌ Dihydroxyacetone phosphate + D-Glyceraldehyde in the cytosol. D Fructose 1 phosphate D glyceraldehyde 3 phosphate lyase (EC 4.1.2.13), encoded by WP_016522511.1.
- GTP + H+ + D-Mannose 1-phosphate → GDP-D-mannose + Diphosphate in the cytosol. Mannose 1 phosphate guanylyltransferase (EC 2.7.7.13), encoded by WP_016522979.1.
- NAD+ + D-Sorbitol → D-Fructose + H+ + NADH in the cytosol. D sorbitol dehydrogenase  D fructose producing (EC 1.1.1.15), no gene assigned.